Anthocyanin biosynthesis in Loigolactobacillus coryniformis
Subsystem of Lactobacillus coryniformis subsp. coryniformis strain CRL 1001 (Tjmoutinho/Lactobacillus), a genome-scale metabolic model of Loigolactobacillus coryniformis. It holds 6 reactions and 1 gene.
The model file names no subsystems; reactions are grouped by the subsystem or pathway that their identifiers have in BiGG, VMH, KEGG or MetaCyc, so a group may be only a fragment of its pathway.

reaction | equation | compartment | EC | gene rule | PMID
rxn07670_c: hydroxycinnamoyl-CoA:anthocyanidin 3,5-diglucoside 5-O-glucoside-6'''-O-hydroxycinnamoyltransferase | 4-Coumaroyl-CoA + Pelargonin <=> CoA + Pelargonidin 3-O-beta-D-glucoside 5-O-(6-coumaroyl-beta-D-glucoside) | cytosol | 2.3.1.153 | 115541_._4_._peg_._682 | -
rxn07721_c: hydroxycinnamoyl-CoA:anthocyanidin 3,5-diglucoside 5-O-glucoside-6'''-O-hydroxycinnamoyltransferase | Caffeoyl-CoA + Cyanin <=> CoA + Cyanidin 3-glucoside 5-caffeoylglucoside | cytosol | 2.3.1.153 | 115541_._4_._peg_._682 | -
rxn07734_c: hydroxycinnamoyl-CoA:anthocyanidin 3,5-diglucoside 5-O-glucoside-6'''-O-hydroxycinnamoyltransferase | Caffeoyl-CoA + Delphin <=> CoA + Delphinidin 3-glucoside 5-caffoyl-glucoside | cytosol | 2.3.1.153 | 115541_._4_._peg_._682 | -
rxn07673_c: hydroxycinnamoyl-CoA:anthocyanidin 3,5-diglucoside 5-O-glucoside-6'''-O-hydroxycinnamoyltransferase | 4-Coumaroyl-CoA + Delphin <=> CoA + Delphinidin 3-O-beta-D-glucoside 5-O-(6-coumaroyl-beta-D-glucoside) | cytosol | 2.3.1.153 | 115541_._4_._peg_._682 | -
rxn07720_c: hydroxycinnamoyl-CoA:anthocyanidin 3,5-diglucoside 5-O-glucoside-6'''-O-hydroxycinnamoyltransferase | Caffeoyl-CoA + Pelargonin <=> CoA + Pelargonidin 3-glucoside 5-caffeoylglucoside | cytosol | 2.3.1.153 | 115541_._4_._peg_._682 | -
rxn07672_c: hydroxycinnamoyl-CoA:anthocyanidin 3,5-diglucoside 5-O-glucoside-6'''-O-hydroxycinnamoyltransferase | 4-Coumaroyl-CoA + Cyanin <=> CoA + Cyanidin 3-O-beta-D-glucoside 5-O-(6-coumaroyl-beta-D-glucoside) | cytosol | 2.3.1.153 | 115541_._4_._peg_._682 | -